Cysteine Metabolism in an organism or community that the file does not name
Subsystem of ReconX (opencobra/cobratoolbox), a genome-scale metabolic model of an organism or community that the file does not name. It holds 20 reactions and 20 genes.

1. 2-Aminoacrylate sulfotransferase (2AMACSULT)
   2-aminoacrylic acid + Nicotinamide adenine dinucleotide phosphate - reduced + 3'-Phosphoadenylyl sulfate => L-Cysteate + Nicotinamide adenine dinucleotide phosphate + Adenosine 3',5'-bisphosphate  (cytosol)
   Genes: ''
   Evidence: PMID 3346220, 6351723
   Note: -this is a lumped rxn w/ an inferred reduction rxn that occurs in conjunction w/ sulfotransferase step; this reduction step has to occur in order for the transformation (2amac-->Lcyst) to be valid -used NADPH as electron donor since it is a common cofactor involved in biosynthetic steps utilizing oxygen (see Neema for further explanations)  MM

2. L-Cysteate:2-oxoglutarate aminotransferase (LCYSTAT), EC 2.6.1.1
   L-Cysteate + 2-oxoglutarate(2-) <=> L-glutamate(1-) + 3-Sulfopyruvate  (cytosol)
   Genes: '2805.1'
   Evidence: PMID 3346220
   Note: described in PMID: 3346220 and KEGG  MM

3. L-sulfolactate dehydrogenase (NAD+) (SLDx), EC 1.1.1.272
   Nicotinamide adenine dinucleotide + L-sulfolactate <=> proton + Nicotinamide adenine dinucleotide - reduced + 3-Sulfopyruvate  (cytosol)
   Genes: '(4190.1) or (130752.1)'
   Evidence: PMID 15758220, 3346220
   Note: AMF EC: 1.1.1.272

4. Cysteine transaminase (CYSTA), EC 2.6.1.3
   2-oxoglutarate(2-) + L-cysteine <=> L-glutamate(1-) + Mercaptopyruvate  (cytosol)
   Genes: '2805.1'
   Evidence: PMID 15189131, 7113743

5. MCLOR, EC 1.1.1.27
   Nicotinamide adenine dinucleotide + 3-Mercaptolactate <=> proton + Nicotinamide adenine dinucleotide - reduced + Mercaptopyruvate  (cytosol)
   Genes: '3948.1 or 3945.1 or 92483.1 or 160287.1 or 55293.1 or 3948.2 or 3945.1 and 3939.1 or 3939.1'
   Evidence: PMID 7054184

6. 3-mercaptopyruvate sulfurtransferase (MCPST), EC 2.8.1.2
   hydrogen cyanide + Mercaptopyruvate => proton + pyruvate + thiocyanate  (cytosol)
   Genes: '4357.1'
   Evidence: PMID 4828222
   Note: MM AMF. assay developed to find activity in red and white blood cells

7. 3-sulfino-alanine transaminase (irreversible) (3SALATAi), EC 2.6.1.1
   proton + 2-oxoglutarate(2-) + 3-Sulfino-L-alanine => L-glutamate(1-) + 3-Sulfinopyruvate  (cytosol)
   Genes: '2805.1'
   Evidence: PMID 3346220
   Note: MM. activity measured in rat, 3-sulfinoalanine is substrate found in human brain

8. 3-sulfinopyruvate hydrolase (spotaneous reaction) (3SPYRSP), EC 3.13.1
   water + 3-Sulfinopyruvate => proton + pyruvate + sulfite  (cytosol)
   Genes: ''
   Evidence: PMID 3346220

9. Sulfite oxidase (SULFOX), EC 1.8.2.1
   water [cytosol] + sulfite [cytosol] + 2 Ferricytochrome c [mitochondrion] => 2 proton [cytosol] + 2 Ferrocytochrome C [mitochondrion] + sulfate [cytosol]
   Genes: '6821.1'
   Evidence: PMID 14729666

10. 3-sulfino-alanine transaminase (irreversible), mitochondrial (3SALATAim), EC 2.6.1.1
   proton + 2-oxoglutarate(2-) + 3-Sulfino-L-alanine => L-glutamate(1-) + 3-Sulfinopyruvate  (mitochondrion)
   Genes: '2806.1'
   Evidence: PMID 3346220
   Note: MM. activity measured in rat, 3-sulfinoalanine is substrate found in human brain

11. 3-sulfinopyruvate hydrolase (spotaneous reaction), mitochondrial (3SPYRSPm), EC 3.13.1
   water + 3-Sulfinopyruvate => proton + pyruvate + sulfite  (mitochondrion)
   Genes: ''
   Evidence: PMID 3346220

12. L-Cysteine:2-oxoglutarate aminotransferase (CYSTAm), EC 2.6.1.3
   2-oxoglutarate(2-) + L-cysteine <=> L-glutamate(1-) + Mercaptopyruvate  (mitochondrion)
   Genes: '2806.1'
   Evidence: PMID 15189131, 754189

13. Aspartate aminotransferase, cysteate forming, mitochondria (LCYSTATm), EC 2.6.1.1
   2-oxoglutarate(2-) + L-Cysteate <=> L-glutamate(1-) + 3-Sulfopyruvate  (mitochondrion)
   Genes: '2806.1'
   Evidence: PMID 3346220
   Note: described in PMID: 3346220 and KEGG  MM

14. L-sulfolactate dehydrogenase (NAD+), mitochondrial (SLDxm), EC 1.1.1.37
   Nicotinamide adenine dinucleotide + L-sulfolactate <=> proton + Nicotinamide adenine dinucleotide - reduced + 3-Sulfopyruvate  (mitochondrion)
   Genes: '4191.1'
   Evidence: PMID 15758220, 3346220
   Note: AMF EC: 1.1.1.272

15. Cyanide sulfurtransferase, mitochondrial (CYANSTm), EC 2.8.1.1
   hydrogen cyanide + thiosulfate(2-) => proton + sulfite + thiocyanate  (mitochondrion)
   Genes: '7263.1'
   Evidence: PMID 1429701, 9070219

16. Glutathione:cystine oxidoreductase (CYSGLTH), EC 1.8.4.4
   L-cystine + 2 Reduced glutathione <=> 2 L-cysteine + Oxidized glutathione  (cytosol)
   Genes: ''
   Evidence: PMID 15189131, 932033
   Note: reaction according to KEGG  MM

17. 3-mercaptolactate:cysteine reductase (MCLACCYSR)
   Nicotinamide adenine dinucleotide + L-cysteine + 3-Mercaptolactate => proton + Nicotinamide adenine dinucleotide - reduced + 3-mercaptolactate-cysteine disulfide  (cytosol)
   Genes: ''
   Evidence: PMID 6945862

18. L-Cystine Lysteine-lyase (deaminating) (CYSLYSL), EC 4.4.1.1
   water + L-cystine => ammonium + pyruvate + 3-disulfanyl-L-alanine  (cytosol)
   Genes: ''
   Evidence: PMID 15189131
   Note: according to reaction in KEGG  MM

19. Cystathionine g lyase (CYSTGL), EC 4.4.1.1
   water + L-cystathionine => ammonium + 2-oxobutanoate + L-cysteine  (cytosol)
   Genes: '(1491.1) or (1491.2)'
   Evidence: PMID 10727430, 15189131

20. L-sulfolactate transport (cytosol to extracellular) (SLDt)
   L-sulfolactate [cytosol] => L-sulfolactate [extracellular space]
   Genes: ''
   Evidence: PMID 15758220

Genes: '', '2805.1', '2806.1', '7263.1', ', 1491.1, 1491.2, '3948.1, 3945.1, 92483.1, 160287.1, 55293.1, 3948.2, 3939.1, 3939.1', '4357.1', 4190.1, 130752.1, '4191.1', '6821.1'